ATP-driven transport in an organism or community that the file does not name
Subsystem of P3_C11 (Mvgnu/glyclact), a genome-scale metabolic model of an organism or community that the file does not name. It holds 11 reactions and 5 genes.
The model file names no subsystems; reactions are grouped by the subsystem or pathway that their identifiers have in BiGG, VMH, KEGG or MetaCyc, so a group may be only a fragment of its pathway.

- L-Arginine [extracellular space] + ATP [cytosol] + H2O [cytosol] -> ADP [cytosol] + L-Arginine [cytosol] + H+ [cytosol] + Phosphate [cytosol]. L-arginine transport via ABC system (EC 3.6.3.21), encoded by FEBAMMCA_00410.
- L-Asparagine [extracellular space] + ATP [cytosol] + H2O [cytosol] -> ADP [cytosol] + L-Asparagine [cytosol] + H+ [cytosol] + Phosphate [cytosol]. L-asparagine transport via ABC system, encoded by FEBAMMCA_00410.
- ATP [cytosol] + Glycine [extracellular space] + H2O [cytosol] -> ADP [cytosol] + Glycine [cytosol] + H+ [cytosol] + Phosphate [cytosol]. Glycine transport via ABC system, encoded by FEBAMMCA_00410.
- ATP [cytosol] + H2O [cytosol] + L-Lysine [extracellular space] -> ADP [cytosol] + H+ [cytosol] + L-Lysine [cytosol] + Phosphate [cytosol]. L-lysine transport via ABC system (EC 3.6.3.21), encoded by FEBAMMCA_00410.
- ATP [cytosol] + H2O [cytosol] + Sodium [extracellular space] -> ADP [cytosol] + H+ [cytosol] + Sodium [cytosol] + Phosphate [cytosol]. NAabc, encoded by FEBAMMCA_00358.
- ATP [cytosol] + H2O [cytosol] + Nitrate [extracellular space] -> ADP [cytosol] + H+ [cytosol] + Nitrate [cytosol] + Phosphate [cytosol]. NO3abc, encoded by FEBAMMCA_01115 or (FEBAMMCA_00841 and FEBAMMCA_00855).
- ATP [cytosol] + H2O [cytosol] + L-Phenylalanine [extracellular space] -> ADP [cytosol] + H+ [cytosol] + L-Phenylalanine [cytosol] + Phosphate [cytosol]. PHEabc, encoded by FEBAMMCA_00410.
- ATP [cytosol] + H2O [cytosol] + L-Serine [extracellular space] -> ADP [cytosol] + H+ [cytosol] + Phosphate [cytosol] + L-Serine [cytosol]. L-serine transport via ABC system, encoded by FEBAMMCA_00410.
- ATP [cytosol] + H2O [cytosol] + L-Threonine [extracellular space] -> ADP [cytosol] + H+ [cytosol] + Phosphate [cytosol] + L-Threonine [cytosol]. L-threonine transport via ABC system, encoded by FEBAMMCA_00410.
- ATP [cytosol] + H2O [cytosol] + L-Tryptophan [extracellular space] -> ADP [cytosol] + H+ [cytosol] + Phosphate [cytosol] + L-Tryptophan [cytosol]. TRPabc, encoded by FEBAMMCA_00410.
- ATP [cytosol] + H2O [cytosol] + L-Tyrosine [extracellular space] -> ADP [cytosol] + H+ [cytosol] + Phosphate [cytosol] + L-Tyrosine [cytosol]. TYRabc, encoded by FEBAMMCA_00410.